BC (cumbof/muODE): pyridoxal 5'-phosphate salvage I
Organism: an organism or community that the file does not name
5 reactions and 1 gene.

- H2O + O2 + Pyridoxamine phosphate -> NH3 + H2O2 + Pyridoxal phosphate in the cytosol. Pyridoxamine-5'-phosphate:oxygen oxidoreductase (deaminating) (EC 1.4.3.5), encoded by CP022412_2_3175.
- NAD + Pyridoxine phosphate <-> H+ + NADH + Pyridoxal phosphate in the cytosol. pyridoxine 5'-phosphate oxidase (anaerboic (EC 1.4.3.5), encoded by CP022412_2_3175.
- O2 + Pyridoxine phosphate -> H2O2 + Pyridoxal phosphate in the cytosol. Pyridoxine 5-phosphate:oxygen oxidoreductase (deaminating) (EC 1.4.3.5), encoded by CP022412_2_3175.
- H2O + O2 + PM -> NH3 + H2O2 + Pyridoxal in the cytosol. Pyridoxamine:oxygen oxidoreductase (deaminating) (EC 1.4.3.5), encoded by CP022412_2_3175.
- O2 + Pyridoxol -> H2O2 + Pyridoxal in the cytosol. Pyridoxine:oxygen oxidoreductase (deaminating) (EC 1.4.3.5), encoded by CP022412_2_3175.